One subsystem of Model Exported from COBRA Toolbox (emilpaulitz/PCM), a genome-scale metabolic model of an organism or community that the file does not name: 27 reactions and 4 genes.

1. monogalactosyldiacylglycerol synthase, EC 2.4.1.46
   UDP-alpha-D-galactose [chloroplast] + [GL0201] DG(16:0/16:0) [chloroplastMembrane] → Uridine diphosphate [chloroplast] + H+, proton [chloroplast] + [GL0501] MGDG(16:0/16:0) [chloroplastMembrane]
   Evidence: PMID 11553816
   KEGG R02691; MetaNetX MNXR147755

2. palmitoyl-(glycerolipid) 7-desaturase, EC 1.14.19.42
   O2, oxygen [chloroplast] + 2 H+, proton [chloroplast] + 2 Reduced ferredoxin [chloroplast] + [GL0501] MGDG(16:0/16:0) [chloroplastMembrane] → 2 H2O, water [chloroplast] + 2 Oxidized ferredoxin [chloroplast] + [GL0501] MGDG(16:0/16:1(7Z)) [chloroplastMembrane]
   Genes: ATYo_0_3G24950
   Evidence: PMID 15579662

3. palmitoyl-(glycerolipid) 7-desaturase, EC 1.14.19.42
   O2, oxygen [chloroplast] + 2 H+, proton [chloroplast] + 2 Reduced ferredoxin [chloroplast] + [GL0501] MGDG(16:0/16:1(7Z)) [chloroplastMembrane] → 2 H2O, water [chloroplast] + 2 Oxidized ferredoxin [chloroplast] + [GL0501] MGDG(16:1(7Z)/16:1(7Z)) [chloroplastMembrane]
   Genes: ATYo_0_3G24950
   Evidence: PMID 15579662

4. omega-6 fatty acid desaturase, chloroplastic, EC 1.14.19.23
   O2, oxygen [chloroplast] + 2 H+, proton [chloroplast] + 2 Reduced ferredoxin [chloroplast] + [GL0501] MGDG(16:1(7Z)/16:1(7Z)) [chloroplastMembrane] → 2 H2O, water [chloroplast] + 2 Oxidized ferredoxin [chloroplast] + [GL0501] MGDG(16:1(7Z)/16:2(7Z,10Z)) [chloroplastMembrane]
   Genes: ATYo_0_4G38360

5. omega-6 fatty acid desaturase, chloroplastic, EC 1.14.19.23
   O2, oxygen [chloroplast] + 2 H+, proton [chloroplast] + 2 Reduced ferredoxin [chloroplast] + [GL0501] MGDG(16:1(7Z)/16:2(7Z,10Z)) [chloroplastMembrane] → 2 H2O, water [chloroplast] + 2 Oxidized ferredoxin [chloroplast] + [GL0501] MGDG(16:2(7Z,10Z)/16:2(7Z,10Z)) [chloroplastMembrane]
   Genes: ATYo_0_4G38360

6. sn-2 acyl-lipid omega-3 desaturase, chloroplastic, EC 1.14.19.35
   O2, oxygen [chloroplast] + 2 H+, proton [chloroplast] + 2 Reduced ferredoxin [chloroplast] + [GL0501] MGDG(16:2(7Z,10Z)/16:2(7Z,10Z)) [chloroplastMembrane] → 2 H2O, water [chloroplast] + 2 Oxidized ferredoxin [chloroplast] + [GL0501] MGDG(16:2(7Z,10Z)/16:3(7Z,10Z,13Z)) [chloroplastMembrane]
   Genes: ATYo_0_3G20060 or ATYo_0_5G14280
   Evidence: PMID 15545277

7. omega-6 fatty acid desaturase, chloroplastic, EC 1.14.19.23
   O2, oxygen [chloroplast] + 2 H+, proton [chloroplast] + 2 Reduced ferredoxin [chloroplast] + [GL0501] MGDG(16:0/16:1(7Z)) [chloroplastMembrane] → 2 H2O, water [chloroplast] + 2 Oxidized ferredoxin [chloroplast] + [GL0501] MGDG(16:0/16:2(7Z,10Z)) [chloroplastMembrane]
   Genes: ATYo_0_4G38360

8. sn-2 acyl-lipid omega-3 desaturase, chloroplastic, EC 1.14.19.35
   O2, oxygen [chloroplast] + 2 H+, proton [chloroplast] + 2 Reduced ferredoxin [chloroplast] + [GL0501] MGDG(16:0/16:2(7Z,10Z)) [chloroplastMembrane] → 2 H2O, water [chloroplast] + 2 Oxidized ferredoxin [chloroplast] + [GL0501] MGDG(16:0/16:3(7Z,10Z,13Z)) [chloroplastMembrane]
   Genes: ATYo_0_3G20060 or ATYo_0_5G14280
   Evidence: PMID 15545277

9. palmitoyl-(glycerolipid) 7-desaturase, EC 1.14.19.42
   O2, oxygen [chloroplast] + 2 H+, proton [chloroplast] + 2 Reduced ferredoxin [chloroplast] + [GL0501] MGDG(18:1(9Z)/16:0), prokaryotic [chloroplastMembrane] → 2 H2O, water [chloroplast] + 2 Oxidized ferredoxin [chloroplast] + [GL0501] MGDG(18:1(9Z)/16:1(7Z)), prokaryotic [chloroplastMembrane]
   Genes: ATYo_0_3G24950
   Evidence: PMID 15579662

10. omega-6 fatty acid desaturase, chloroplastic, EC 1.14.19.23
   O2, oxygen [chloroplast] + 2 H+, proton [chloroplast] + 2 Reduced ferredoxin [chloroplast] + [GL0501] MGDG(18:1(9Z)/16:1(7Z)), prokaryotic [chloroplastMembrane] → 2 H2O, water [chloroplast] + 2 Oxidized ferredoxin [chloroplast] + [GL0501] MGDG(18:2(9Z,12Z)/16:1(7Z)), prokaryotic [chloroplastMembrane]
   Genes: ATYo_0_4G38360

11. omega-6 fatty acid desaturase, chloroplastic, EC 1.14.19.23
   O2, oxygen [chloroplast] + 2 H+, proton [chloroplast] + 2 Reduced ferredoxin [chloroplast] + [GL0501] MGDG(18:2(9Z,12Z)/16:1(7Z)), prokaryotic [chloroplastMembrane] → 2 H2O, water [chloroplast] + 2 Oxidized ferredoxin [chloroplast] + [GL0501] MGDG(18:2(9Z,12Z)/16:2(7Z,10Z)), prokaryotic [chloroplastMembrane]
   Genes: ATYo_0_4G38360

12. sn-2 acyl-lipid omega-3 desaturase, chloroplastic, EC 1.14.19.35
   O2, oxygen [chloroplast] + 2 H+, proton [chloroplast] + 2 Reduced ferredoxin [chloroplast] + [GL0501] MGDG(18:2(9Z,12Z)/16:2(7Z,10Z)), prokaryotic [chloroplastMembrane] → 2 H2O, water [chloroplast] + 2 Oxidized ferredoxin [chloroplast] + [GL0501] MGDG(18:2(9Z,12Z)/16:3(7Z,10Z,13Z)), prokaryotic [chloroplastMembrane]
   Genes: ATYo_0_3G20060 or ATYo_0_5G14280
   Evidence: PMID 15545277

13. sn-2 acyl-lipid omega-3 desaturase, chloroplastic, EC 1.14.19.35
   O2, oxygen [chloroplast] + 2 H+, proton [chloroplast] + 2 Reduced ferredoxin [chloroplast] + [GL0501] MGDG(18:2(9Z,12Z)/16:3(7Z,10Z,13Z)), prokaryotic [chloroplastMembrane] → 2 H2O, water [chloroplast] + 2 Oxidized ferredoxin [chloroplast] + [GL0501] MGDG(18:3(9Z,12Z,15Z)/16:3(7Z,10Z,13Z)), prokaryotic [chloroplastMembrane]
   Genes: ATYo_0_3G20060 or ATYo_0_5G14280
   Evidence: PMID 15545277

14. sn-2 acyl-lipid omega-3 desaturase, chloroplastic, EC 1.14.19.35
   O2, oxygen [chloroplast] + 2 H+, proton [chloroplast] + 2 Reduced ferredoxin [chloroplast] + [GL0501] MGDG(18:2(9Z,12Z)/16:2(7Z,10Z)), prokaryotic [chloroplastMembrane] → 2 H2O, water [chloroplast] + 2 Oxidized ferredoxin [chloroplast] + [GL0501] MGDG(18:3(9Z,12Z,15Z)/16:2(7Z,10Z)), prokaryotic [chloroplastMembrane]
   Genes: ATYo_0_3G20060 or ATYo_0_5G14280
   Evidence: PMID 15545277

15. sn-2 acyl-lipid omega-3 desaturase, chloroplastic, EC 1.14.19.35
   O2, oxygen [chloroplast] + 2 H+, proton [chloroplast] + 2 Reduced ferredoxin [chloroplast] + [GL0501] MGDG(18:3(9Z,12Z,15Z)/16:2(7Z,10Z)), prokaryotic [chloroplastMembrane] → 2 H2O, water [chloroplast] + 2 Oxidized ferredoxin [chloroplast] + [GL0501] MGDG(18:3(9Z,12Z,15Z)/16:3(7Z,10Z,13Z)), prokaryotic [chloroplastMembrane]
   Genes: ATYo_0_3G20060 or ATYo_0_5G14280
   Evidence: PMID 15545277

16. omega-6 fatty acid desaturase, chloroplastic, EC 1.14.19.23
   O2, oxygen [chloroplast] + 2 H+, proton [chloroplast] + 2 Reduced ferredoxin [chloroplast] + [GL0501] MGDG(18:1(9Z)/16:1(7Z)), prokaryotic [chloroplastMembrane] → 2 H2O, water [chloroplast] + 2 Oxidized ferredoxin [chloroplast] + [GL0501] MGDG(18:1(9Z)/16:2(7Z,10Z)), prokaryotic [chloroplastMembrane]
   Genes: ATYo_0_4G38360

17. omega-6 fatty acid desaturase, chloroplastic, EC 1.14.19.23
   O2, oxygen [chloroplast] + 2 H+, proton [chloroplast] + 2 Reduced ferredoxin [chloroplast] + [GL0501] MGDG(18:1(9Z)/16:2(7Z,10Z)), prokaryotic [chloroplastMembrane] → 2 H2O, water [chloroplast] + 2 Oxidized ferredoxin [chloroplast] + [GL0501] MGDG(18:2(9Z,12Z)/16:2(7Z,10Z)), prokaryotic [chloroplastMembrane]
   Genes: ATYo_0_4G38360

18. omega-6 fatty acid desaturase, chloroplastic, EC 1.14.19.23
   O2, oxygen [chloroplast] + 2 H+, proton [chloroplast] + 2 Reduced ferredoxin [chloroplast] + [GL0501] DGDG(18:1(9Z)/16:0), prokaryotic [chloroplastMembrane] → 2 H2O, water [chloroplast] + 2 Oxidized ferredoxin [chloroplast] + [GL0501] DGDG(18:2(9Z,12Z)/16:0), prokaryotic [chloroplastMembrane]
   Genes: ATYo_0_4G38360

19. sn-2 acyl-lipid omega-3 desaturase, chloroplastic, EC 1.14.19.35
   O2, oxygen [chloroplast] + 2 H+, proton [chloroplast] + 2 Reduced ferredoxin [chloroplast] + [GL0501] DGDG(18:2(9Z,12Z)/16:0), prokaryotic [chloroplastMembrane] → 2 H2O, water [chloroplast] + 2 Oxidized ferredoxin [chloroplast] + [GL0501] DGDG(18:3(9Z,12Z,15Z)/16:0), prokaryotic [chloroplastMembrane]
   Genes: ATYo_0_3G20060 or ATYo_0_5G14280
   Evidence: PMID 15545277

20. omega-6 fatty acid desaturase, chloroplastic, EC 1.14.19.23
   O2, oxygen [chloroplast] + 2 H+, proton [chloroplast] + 2 Reduced ferredoxin [chloroplast] + [GL0501] DGDG(18:1(9Z)/16:2(7Z,10Z)), prokaryotic [chloroplastMembrane] → 2 H2O, water [chloroplast] + 2 Oxidized ferredoxin [chloroplast] + [GL0501] DGDG(18:2(9Z,12Z)/16:2(7Z,10Z)), prokaryotic [chloroplastMembrane]
   Genes: ATYo_0_4G38360

21. sn-2 acyl-lipid omega-3 desaturase, chloroplastic, EC 1.14.19.35
   O2, oxygen [chloroplast] + 2 H+, proton [chloroplast] + 2 Reduced ferredoxin [chloroplast] + [GL0501] DGDG(18:2(9Z,12Z)/16:2(7Z,10Z)), prokaryotic [chloroplastMembrane] → 2 H2O, water [chloroplast] + 2 Oxidized ferredoxin [chloroplast] + [GL0501] DGDG(18:3(9Z,12Z,15Z)/16:2(7Z,10Z)), prokaryotic [chloroplastMembrane]
   Genes: ATYo_0_3G20060 or ATYo_0_5G14280
   Evidence: PMID 15545277

22. omega-6 fatty acid desaturase, chloroplastic, EC 1.14.19.23
   O2, oxygen [chloroplast] + 2 H+, proton [chloroplast] + 2 Reduced ferredoxin [chloroplast] + [GL0501] DGDG(16:1(7Z)/16:1(7Z)) [chloroplastMembrane] → 2 H2O, water [chloroplast] + 2 Oxidized ferredoxin [chloroplast] + [GL0501] DGDG(16:1(7Z)_16:2(7Z,10Z)) [chloroplastMembrane]
   Genes: ATYo_0_4G38360

23. omega-6 fatty acid desaturase, chloroplastic, EC 1.14.19.23
   O2, oxygen [chloroplast] + 2 H+, proton [chloroplast] + 2 Reduced ferredoxin [chloroplast] + [GL0501] DGDG(16:1(7Z)_16:2(7Z,10Z)) [chloroplastMembrane] → 2 H2O, water [chloroplast] + 2 Oxidized ferredoxin [chloroplast] + [GL0501] DGDG(16:2(7Z,10Z)/16:2(7Z,10Z)) [chloroplastMembrane]
   Genes: ATYo_0_4G38360

24. sn-2 acyl-lipid omega-3 desaturase, chloroplastic, EC 1.14.19.35
   O2, oxygen [chloroplast] + 2 H+, proton [chloroplast] + 2 Reduced ferredoxin [chloroplast] + [GL0501] DGDG(16:2(7Z,10Z)/16:2(7Z,10Z)) [chloroplastMembrane] → 2 H2O, water [chloroplast] + 2 Oxidized ferredoxin [chloroplast] + [GL0501] DGDG(16:2(7Z,10Z)/16:3(7Z,10Z,13Z)) [chloroplastMembrane]
   Genes: ATYo_0_3G20060 or ATYo_0_5G14280
   Evidence: PMID 15545277

25. sn-2 acyl-lipid omega-3 desaturase, chloroplastic, EC 1.14.19.35
   O2, oxygen [chloroplast] + 2 H+, proton [chloroplast] + 2 Reduced ferredoxin [chloroplast] + [GL0501] DGDG(18:2(9Z,12Z)/16:3(7Z,10Z,13Z)), prokaryotic [chloroplastMembrane] → 2 H2O, water [chloroplast] + 2 Oxidized ferredoxin [chloroplast] + [GL0501] DGDG(18:3(9Z,12Z,15Z)/16:3(7Z,10Z,13Z)), prokaryotic [chloroplastMembrane]
   Genes: ATYo_0_3G20060 or ATYo_0_5G14280
   Evidence: PMID 15545277

26. digalactosyldiacylglycerol synthase, EC 2.4.1.241
   UDP-alpha-D-galactose [chloroplast] + [GL0501] MGDG(16:0/16:0) [chloroplastMembrane] → Uridine diphosphate [chloroplast] + H+, proton [chloroplast] + [GL0501] DGDG(16:0/16:0) [chloroplastMembrane]
   KEGG R04469; MetaNetX MNXR148749

27. monogalactosyldiacylglycerol synthase, EC 2.4.1.46
   UDP-alpha-D-galactose [chloroplast] + [GL0201] DG(18:1(9Z)/16:0), prokaryotic [chloroplastMembrane] → Uridine diphosphate [chloroplast] + H+, proton [chloroplast] + [GL0501] MGDG(18:1(9Z)/16:0), prokaryotic [chloroplastMembrane]
   Evidence: PMID 11553816
   KEGG R02691; MetaNetX MNXR147755

Genes: ATYo_0_3G24950, ATYo_0_4G38360, ATYo_0_3G20060, ATYo_0_5G14280

Subsystem: galactolipid synthesis, prokaryotic pathway